Transport, extracellular in an organism or community that the file does not name
Subsystem of SRR9222456.asm1 (Gibbons-Lab/2021_microbiome_course_data), a genome-scale metabolic model of an organism or community that the file does not name. It holds 56 reactions and 42 genes.
The model file names no subsystems; reactions are grouped by the subsystem or pathway that their identifiers have in BiGG, VMH, KEGG or MetaCyc, so a group may be only a fragment of its pathway.

1. L arabinitol transport via passive diffusion
   L Arabinitol [extracellular space] ⇌ L Arabinitol [cytosol]

2. Acetaldehyde reversible transport
   Acetaldehyde [extracellular space] ⇌ Acetaldehyde [cytosol]
   Genes: none (spontaneous)

3. N-acetyl-D-mannosamine transport via PTS
   N-Acetyl-D-mannosamine [extracellular space] + Phosphoenolpyruvate [cytosol] → N-Acetyl-D-mannosamine 6-phosphate [cytosol] + Pyruvate [cytosol]
   Genes: k79_16_74 or (k79_45_21 and k79_45_22)

4. N-acetylneuraminate proton symport
   N-Acetylneuraminate [extracellular space] + H+ [extracellular space] → N-Acetylneuraminate [cytosol] + H+ [cytosol]
   Genes: k79_100_131

5. L alanine reversible transport via proton symport
   L-Alanine [extracellular space] + H+ [extracellular space] → L-Alanine [cytosol] + H+ [cytosol]
   Genes: k79_109_25 or k79_143_1

6. Alanine-Sodium symporter
   L-Alanine [extracellular space] + Sodium [extracellular space] → L-Alanine [cytosol] + Sodium [cytosol]
   Genes: k79_105_24 or k79_109_25 or k79_128_85 or k79_143_1 or k79_146_1

7. L-asparagine transport in via sodium symport
   L-Asparagine [extracellular space] + Sodium [extracellular space] → L-Asparagine [cytosol] + Sodium [cytosol]
   Genes: k79_105_24 or k79_128_85 or k79_146_1

8. Benzoate transport (diffusion)
   Benzoate [extracellular space] ⇌ Benzoate [cytosol]
   Genes: none (spontaneous)

9. CAATPS
   ATP [cytosol] + 2 Calcium [cytosol] + H2O [cytosol] → ADP [cytosol] + 2 Calcium [extracellular space] + H+ [extracellular space] + Phosphate [cytosol]
   Genes: k79_109_43

10. CO2 transporter via diffusion
   CO2 [extracellular space] ⇌ CO2 [cytosol]
   Genes: none (spontaneous)

11. L cysteine reversible transport via proton symport
   L-Cysteine [extracellular space] + H+ [extracellular space] → L-Cysteine [cytosol] + H+ [cytosol]
   Genes: k79_19_107

12. Cytidine transport in via sodium symport
   Cytidine [extracellular space] + Sodium [extracellular space] → Cytidine [cytosol] + Sodium [cytosol]
   Genes: k79_128_58

13. Deoxyadenosine transport in via proton symport
   Deoxyadenosine [extracellular space] + H+ [extracellular space] → Deoxyadenosine [cytosol] + H+ [cytosol]
   Genes: k79_128_58

14. Deoxycytidine transport in via proton symport
   Deoxycytidine [extracellular space] + H+ [extracellular space] → Deoxycytidine [cytosol] + H+ [cytosol]
   Genes: k79_128_58

15. Deoxyguanosine transport in via proton symport
   Deoxyguanosine [extracellular space] + H+ [extracellular space] → Deoxyguanosine [cytosol] + H+ [cytosol]
   Genes: k79_128_58

16. Deoxyinosine transport in via proton symport
   Deoxyinosine [extracellular space] + H+ [extracellular space] → Deoxyinosine [cytosol] + H+ [cytosol]
   Genes: k79_128_58

17. Deoxyribose transport via ABC system
   ATP [cytosol] + Deoxyribose [extracellular space] + H2O [cytosol] → ADP [cytosol] + Deoxyribose [cytosol] + H+ [cytosol] + Phosphate [cytosol]
   Genes: k79_34_34

18. Deoxyuridine transport in via proton symport
   Deoxyuridine [extracellular space] + H+ [extracellular space] → Deoxyuridine [cytosol] + H+ [cytosol]
   Genes: k79_128_58

19. Ethanolamine transport via diffusion  extracellular
   Ethanolamine [extracellular space] ⇌ Ethanolamine [cytosol]
   Genes: k79_143_22

20. Iron  II  transport
   Fe2+ [extracellular space] → Fe2+ [cytosol]
   Genes: k79_100_5 or k79_128_44 or k79_16_80 or k79_19_102 or k79_60_2 or k79_60_3 or k79_60_4

21. Transport of N-Formimidoyl-L-Glutamate
   N-Formimidoyl-L-glutamate [cytosol] ⇌ N-Formimidoyl-L-glutamate [extracellular space]

22. Formate transport via diffusion
   Formate [cytosol] → Formate [extracellular space]
   Genes: k79_105_6

23. Fructose transport via PEP:Pyr PTS (f6p generating)
   D-Fructose [extracellular space] + Phosphoenolpyruvate [cytosol] → D-Fructose 6-phosphate [cytosol] + Pyruvate [cytosol]
   Genes: k79_138_44 or k79_46_16 or (k79_65_18 and k79_65_20) or (k79_65_19 and k79_65_20) or (k79_65_19 and k79_97_7) or (k79_65_18 and k79_65_19 and k79_65_20)

24. Fumarate transport via proton symport (2 H)
   Fumarate [extracellular space] + 2 H+ [extracellular space] → Fumarate [cytosol] + 2 H+ [cytosol]
   Genes: k79_19_107

25. Glycoaldehydye reversible transport
   Glycolaldehyde [extracellular space] ⇌ Glycolaldehyde [cytosol]

26. Glycolate transport via diffusion
   Glycolate [extracellular space] ⇌ Glycolate [cytosol]

27. Glycine reversible transport via proton symport
   Glycine [extracellular space] + H+ [extracellular space] → Glycine [cytosol] + H+ [cytosol]
   Genes: k79_109_25 or k79_143_1

28. Glycine transport via sodium symport
   Glycine [extracellular space] + Sodium [extracellular space] → Glycine [cytosol] + Sodium [cytosol]
   Genes: k79_105_24 or k79_128_85 or k79_143_1 or k79_146_1

29. Guanine transport
   Guanine [extracellular space] ⇌ Guanine [cytosol]
   Genes: k79_16_68

30. Guanine reversible transport via proton symport
   Guanine [extracellular space] + H+ [extracellular space] → Guanine [cytosol] + H+ [cytosol]
   Genes: k79_77_68

31. H2O transport via diffusion
   H2O [extracellular space] ⇌ H2O [cytosol]
   Genes: none (spontaneous)

32. Hypoxanthine reversible transport via proton symport
   H+ [extracellular space] + Hypoxanthine [extracellular space] → H+ [cytosol] + Hypoxanthine [cytosol]
   Genes: k79_77_68

33. Potassium reversible transport  via proton symport
   H+ [extracellular space] + Potassium [extracellular space] → H+ [cytosol] + Potassium [cytosol]
   Genes: k79_135_93 or (k79_135_93 and k79_98_3)

34. Maltotetraose transport via ABC system, EC 3.6.3
   ATP [cytosol] + H2O [cytosol] + Maltotetraose [extracellular space] → ADP [cytosol] + H+ [cytosol] + Maltotetraose [cytosol] + Phosphate [cytosol]
   Genes: k79_37_1 and k79_37_2

35. Maltose transport in via proton symport
   H+ [extracellular space] + Maltose [extracellular space] → H+ [cytosol] + Maltose [cytosol]
   Genes: k79_100_131

36. Malate transport via proton symport (2 H)
   2 H+ [extracellular space] + L-Malate [extracellular space] → 2 H+ [cytosol] + L-Malate [cytosol]
   Genes: k79_19_107

37. D mannose transport in via proton symport
   H+ [extracellular space] + D-Mannose [extracellular space] → H+ [cytosol] + D-Mannose [cytosol]
   Genes: k79_100_131

38. Sodium proton antiporter  HNA is 11
   H+ [extracellular space] + Sodium [cytosol] → H+ [cytosol] + Sodium [extracellular space]
   Genes: k79_109_35 or k79_148_55 or k79_19_37 or k79_83_64

39. Ammonia reversible transport
   Ammonium [extracellular space] ⇌ Ammonium [cytosol]
   Genes: k79_151_26

40. NMN permease
   NMN [extracellular space] → NMN [cytosol]
   Genes: k79_53_2

41. Nmntp
   H+ [extracellular space] + NMN [extracellular space] → H+ [cytosol] + NMN [cytosol]
   Genes: k79_53_2

42. NO transport (diffusion)
   Nitric oxide [extracellular space] ⇌ Nitric oxide [cytosol]

43. Octadecenoate  n C181  transport in via uniport
   Octadecenoate (n-C18:1) [extracellular space] ⇌ Octadecenoate (n-C18:1) [cytosol]

44. Phenylacetaldehyde transport  extracellular
   Phenylacetaldehyde [cytosol] ⇌ Phenylacetaldehyde [extracellular space]

45. Heme transport
   Protoheme [extracellular space] ⇌ Protoheme [cytosol]

46. Pantothenate reversible transport via proton symport
   H+ [extracellular space] + (R)-Pantothenate [extracellular space] → H+ [cytosol] + (R)-Pantothenate [cytosol]

47. Pyridoxine transport via diffusion
   Pyridoxine [extracellular space] ⇌ Pyridoxine [cytosol]

48. Spermidine transport in via proton antiport
   H+ [extracellular space] + Spermidine [cytosol] → H+ [cytosol] + Spermidine [extracellular space]

49. Succinate transport via proton symport
   H+ [extracellular space] + Succinate [extracellular space] → H+ [cytosol] + Succinate [cytosol]
   Genes: k79_19_107

50. Sucrose transport in via proton symport
   H+ [extracellular space] + Sucrose [extracellular space] → H+ [cytosol] + Sucrose [cytosol]
   Genes: k79_100_131

51. Thymidine transport in via sodium symport
   Sodium [extracellular space] + Thymidine [extracellular space] → Sodium [cytosol] + Thymidine [cytosol]
   Genes: k79_128_58

52. Thymine reversible transport via facilated diffusion
   Thymine [extracellular space] ⇌ Thymine [cytosol]
   Genes: k79_16_68

53. Uracil transport via facilated diffusion
   Uracil [extracellular space] ⇌ Uracil [cytosol]
   Genes: k79_16_68 or k79_77_84

54. Urea transport via facilitate diffusion
   Urea [extracellular space] ⇌ Urea [cytosol]

55. Uridine transport in via proton symport
   H+ [extracellular space] + Uridine [extracellular space] → H+ [cytosol] + Uridine [cytosol]
   Genes: k79_128_58

56. D xylose reversible transport
   D-Xylose [extracellular space] ⇌ D-Xylose [cytosol]
   Genes: k79_134_38 or (k79_65_18 and k79_65_20)

Genes: k79_16_74, k79_45_21, k79_45_22, k79_100_131, k79_109_25, k79_143_1, k79_105_24, k79_128_85, k79_146_1, k79_109_43, k79_19_107, k79_128_58, k79_34_34, k79_143_22, k79_100_5, k79_128_44, k79_16_80, k79_19_102, k79_60_2, k79_60_3, k79_60_4, k79_105_6, k79_138_44, k79_46_16, k79_65_18, k79_65_20, k79_65_19, k79_97_7, k79_16_68, k79_77_68, k79_135_93, k79_98_3, k79_37_1, k79_37_2, k79_109_35, k79_148_55, k79_19_37, k79_83_64, k79_151_26, k79_53_2, k79_77_84, k79_134_38